One subsystem of Path2Models BMID000000142612, a genome-scale metabolic model of Neisseria meningitidis serogroup B (strain NZ-05/33): 8 reactions and 12 genes.
The model assigns no subsystems; reactions are grouped by the KEGG pathway of their KEGG reaction, so a group may be only a fragment of its pathway. Arrows are two-way because the pipeline did not curate directions.

reaction | equation | compartment | EC | gene rule | PMID
Acetyl-CoA:carbon-dioxide ligase (ADP-forming) | H(+) + malonyl-CoA(5-) + ADP + phosphate <=> acetyl-CoA(4-) + ATP + bicarbonate | intracellular | 6.4.1.2 | NMBNZ0533_0465 or NMBNZ0533_0466 or NMBNZ0533_0725 or NMBNZ0533_1151 | -
ATP:propanoate phosphotransferase | ATP + propionate <=> propanoyl phosphate + ADP | intracellular | 2.7.2.1, 2.7.2.15 | NMBNZ0533_1494 or NMBNZ0533_1814 | -
propanoyl-CoA:phosphate propanoyltransferase | CoA + propanoyl phosphate <=> propionyl-CoA(4-) + phosphate | intracellular | 2.3.1.8, 2.3.1.n10 | NMBNZ0533_0674 | -
propanoyl-CoA:oxaloacetate C-propanoyltransferase (thioester-hydrolysing, 1-carboxyethyl-forming) | H2O + oxaloacetate + propionyl-CoA(4-) <=> H(+) + (2R,3S)-2-methylcitrate + CoA | intracellular | 2.3.3.5, 4.1.3.31 | NMBNZ0533_1819 | -
Succinate:CoA ligase (ADP-forming) | ADP + phosphate + succinyl-CoA(5-) <=> CoA + succinate(2-) + ATP | intracellular | 6.2.1.4, 6.2.1.5 | NMBNZ0533_1008 or NMBNZ0533_1009 | -
(2S,3R)-3-hydroxybutane-1,2,3-tricarboxylate pyruvate-lyase (succinate-forming) | pyruvate + succinate(2-) <=> (2S,3R)-3-hydroxybutane-1,2,3-tricarboxylate | intracellular | 4.1.3.30 | NMBNZ0533_1820 | -
(2S,3R)-3-Hydroxybutane-1,2,3-tricarboxylate hydro-lyase | (2S,3R)-3-hydroxybutane-1,2,3-tricarboxylate <=> (Z)-but-2-ene-1,2,3-tricarboxylate + H2O | intracellular | 4.2.1.99 | NMBNZ0533_1545 | -
Succinate:CoA ligase (GDP-forming) | H(+) + CoA + succinate(2-) + GTP <=> GDP(2-) + phosphate + succinyl-CoA(5-) | intracellular | 6.2.1.4 | NMBNZ0533_1008 or NMBNZ0533_1009 | -

Genes: NMBNZ0533_1008, NMBNZ0533_1009, NMBNZ0533_0465, NMBNZ0533_0466, NMBNZ0533_0725, NMBNZ0533_1151, NMBNZ0533_0674, NMBNZ0533_1545, NMBNZ0533_1494, NMBNZ0533_1814, NMBNZ0533_1820, NMBNZ0533_1819

Subsystem: Propanoate metabolism